AGORA2 Helicobacter pylori Hp P 3b: Flavonoid, isoflavonoid, and polyphenol metabolism
Organism: Helicobacter pylori Hp P 3b
13 reactions and 9 genes.
Reactions are grouped by the subsystem they have in other AGORA2 strains.

1. Gamma-Coniceine reductase (GCNCNR)
   gamma-Coniceine + NADPH <=> Coniine + NADP+  (cytoplasm)
   Genes: WP_001169393.1

2. hydroxycinnamoyl-CoA:anthocyanidin 3,5-diglucoside 5-O-glucoside-6-O-hydroxycinnamoyltransferase (HCCOAHCLT)
   Caffeoyl-CoA + Pelargonidin 3,5-di-beta-D-glucoside <=> CoA + H+ + Pelargonidin 3-glucoside 5-caffeoylglucoside  (cytoplasm)
   Genes: AYS51_RS03230

3. hydroxycinnamoyl-CoA:anthocyanidin 3,5-diglucoside 5-O-glucoside-6-O-hydroxycinnamoyltransferase (HCCOAHCMLT)
   Caffeoyl-CoA + Delphinidin 3,5-diglucoside <=> CoA + Delphinidin 3-glucoside 5-caffoyl-glucoside + H+  (cytoplasm)
   Genes: AYS51_RS03230

4. hydroxycinnamoyl-CoA:anthocyanidin 3,5-diglucoside 5-O-glucoside-6-O-hydroxycinnamoyltransferase (HCCOAHCT)
   4-coumaroyl-CoA(4-) + Pelargonidin 3,5-di-beta-D-glucoside <=> Pelargonidin 3-O-beta-D-glucoside 5-O-(6-coumaroyl-beta-D-glucoside) + CoA  (cytoplasm)
   Genes: AYS51_RS03230

5. hydroxycinnamoyl-CoA:anthocyanidin 3,5-diglucoside 5-O-glucoside-6-O-hydroxycinnamoyltransferase (HCLCOAHCT)
   4-coumaroyl-CoA(4-) + Delphinidin 3,5-diglucoside <=> Delphinidin 3-O-beta-D-glucoside 5-O-(6-coumaroyl-beta-D-glucoside) + CoA  (cytoplasm)
   Genes: AYS51_RS03230

6. hydroxycinnamoyl-CoA:anthocyanidin 3,5-diglucoside 5-O-glucoside-6-O-hydroxycinnamoyltransferase (HCMLCOAHCLT)
   Caffeoyl-CoA + Cyanin <=> Cyanidin 3-glucoside 5-caffeoylglucoside + CoA + H+  (cytoplasm)
   Genes: AYS51_RS03230

7. hydroxycinnamoyl-CoA:anthocyanidin 3,5-diglucoside 5-O-glucoside-6-O-hydroxycinnamoyltransferase (HCMLCOAHCT)
   4-coumaroyl-CoA(4-) + Cyanin <=> Cyanidin 3-O-beta-D-glucoside 5-O-(6-coumaroyl-beta-D-glucoside) + CoA  (cytoplasm)
   Genes: AYS51_RS03230

8. Malonyl-CoA:anthranilate N-malonyltransferase (MCOAMT)
   anthranilate + Malonyl-CoA <=> CoA + N-Malonylanthranilate  (cytoplasm)
   Genes: AYS51_RS02950 or WP_000981196.1

9. S-adenosyl-L-methionine:16-methoxy-2,3-dihydro-3-hydroxytabersonine N-methyltransferase (MDHHTMT)
   16-Methoxy-2,3-dihydro-3-hydroxytabersonine + S-Adenosyl-L-methionine <=> S-Adenosyl-L-homocysteine + Deacetoxyvindoline + H+  (cytoplasm)
   Genes: WP_000062726.1 or AYS51_RS01895

10. S-Adenosyl-L-methionine:5,7,4-trihydroxyflavone 4-O-methyltransferase (SMTHFMT)
   S-Adenosyl-L-methionine + Apigenin <=> Acacetin + S-Adenosyl-L-homocysteine + H+  (cytoplasm)
   Genes: AYS51_RS03735

11. (R)-mandelate:NAD+ 2-oxidoreductase (MNDLTOR)
   NAD+ + (R)-Mandelate <=> Benzoylformate + H+ + NADH  (cytoplasm)
   Genes: WP_000860970.1 or AYS51_RS05780

12. (R)-(+)-Citronellal:NAD+ Oxidoreductase (RCTRNLOR)
   H2O + NAD+ + (R)-(+)-Citronellal <=> Citronellate + 2 H+ + NADH  (cytoplasm)
   Genes: AYS51_RS05780 or WP_000860970.1

13. (S)-(-)-Citronellal:NAD+ Oxidoreductase (SCTRNLOR)
   H2O + NAD+ + (S)-3,7-Dimethyloct-6-enal <=> Citronellate + 2 H+ + NADH  (cytoplasm)
   Genes: WP_000860970.1 or AYS51_RS05780

Genes: WP_001169393.1, AYS51_RS03230, AYS51_RS02950, WP_000981196.1, WP_000062726.1, AYS51_RS01895, WP_000860970.1, AYS51_RS05780, AYS51_RS03735